A KEGG organism pathway
Organism: Brachyspira hyodysenteriae JR80 (Prokaryotes > Bacteria > Spirochaetota > Brachyspira)
Genes are placed on KEGG's reference pathway by orthology. The organism may not use every step.
Only part of this genome's gene assignments is listed here.

## Reactions
Glycerone => Glycerone phosphate. Phosphoenolpyruvate + Glycerone <=> Pyruvate + Glycerone phosphate (R01012, EC 2.7.1.121). Catalysed by phosphoenolpyruvate---glycerone phosphotransferase subunit DhaK: dhaK (JR80WH_002247); phosphoenolpyruvate---glycerone phosphotransferase subunit DhaL: dhaL (JR80WH_002246); phosphoenolpyruvate---glycerone phosphotransferase subunit DhaM: dhaM (JR80WH_002245).
Glycerol <=> D-Glyceraldehyde. Glycerol + NADP+ <=> D-Glyceraldehyde + NADPH + H+ (R01041, EC 1.1.1.2). Catalysed by alcohol dehydrogenase (NADP+): JR80WH_002069.
Acyl-[acyl-carrier protein] => Acyl phosphate. Acyl-[acyl-carrier protein] + Orthophosphate <=> Acyl phosphate + Acyl-carrier protein (R12240, EC 2.3.1.274). Catalysed by phosphate acyltransferase: plsX (JR80WH_001429).

Name of this pathway: Glycerolipid metabolism - Brachyspira hyodysenteriae JR80
KEGG pathway bhyj00561
Class: Metabolism > Lipid metabolism
